One subsystem of AGORA2 Lactobacillus reuteri 100 23, a genome-scale metabolic model of Lactobacillus reuteri 100 23, version 2.01: 3 reactions and 1 gene.
Reactions are grouped by the subsystem they have in other AGORA2 strains.

1. 3-Hydroxy-OPC4-CoA :NAD+ Oxidoreductase
   3-Hydroxy-OPC4-CoA + NAD+ <=> 3-Oxo-OPC4-CoA + H+ + NADH  (cytoplasm)
   Genes: LREU23DRAFT_RS06065

2. 3-Hydroxy-OPC6-CoA:NAD+ Oxidoreductase
   3-Hydroxy-OPC6-CoA + NAD+ <=> 3-Oxo-OPC6-CoA + H+ + NADH  (cytoplasm)
   Genes: LREU23DRAFT_RS06065

3. 3-Hydroxy-OPC8-CoA:NAD+ Oxidoreductase
   3-Hydroxy-OPC8-CoA + NAD+ <=> 3-Oxo-OPC8-CoA + H+ + NADH  (cytoplasm)
   Genes: LREU23DRAFT_RS06065

Subsystem: Fatty acid biosynthesis